A KEGG organism pathway
Organism: Aspergillus flavus (Eukaryotes > Fungi > Ascomycetes > Eurotiomycetes) (part 7 of 11)
Projected from a reference pathway through KEGG orthologs, so not all of it need apply to this organism.

Further reactions:
  [Lipoyl-carrier protein E2]-N6-octanoyl-L-lysine <=> Enzyme N6-(dihydrolipoyl)lysine. [Lipoyl-carrier protein E2]-N6-octanoyl-L-lysine + [Fe-S] cluster scaffold protein carrying a [4Fe-4S]2+ cluster + 2 S-Adenosyl-L-methionine + 2 Reduced [2Fe-2S] ferredoxin + 8 H+ <=> Enzyme N6-(dihydrolipoyl)lysine + [Fe-S] cluster scaffold protein + 2 Hydrogen sulfide + 4 Fe2+ + 2 L-Methionine + 2 5'-Deoxyadenosine + 2 Oxidized [2Fe-2S] ferredoxin (R12423, EC 2.8.1.8). Catalysed by lipoyl synthase: AFLA_010318.
  2,5-Dioxopentanoate <=> 2-Oxoglutarate. 2,5-Dioxopentanoate + NADP+ + H2O <=> 2-Oxoglutarate + NADPH + H+ (R00264, EC 1.2.1.3). Catalysed by aldehyde dehydrogenase (NAD+): AFLA_004822, AFLA_005543, AFLA_006811, AFLA_007042, AFLA_010943.
  L-Tryptophan <=> 4-(3-Methylbut-2-enyl)-L-tryptophan. Dimethylallyl diphosphate + L-Tryptophan <=> Diphosphate + 4-(3-Methylbut-2-enyl)-L-tryptophan (R01657, EC 2.5.1.34). Catalysed by tryptophan 4-dimethylallyltransferase: AFLA_003907.
  5-(2-Hydroxyethyl)-4-methylthiazole <=> 4-Methyl-5-(2-phosphooxyethyl)thiazole. ATP + 5-(2-Hydroxyethyl)-4-methylthiazole <=> ADP + 4-Methyl-5-(2-phosphooxyethyl)thiazole (R04448, EC 2.7.1.50). Catalysed by thiamine-phosphate diphosphorylase / hydroxyethylthiazole kinase: AFLA_008192.
  4-Amino-5-hydroxymethyl-2-methylpyrimidine <=> 4-Amino-2-methyl-5-(phosphooxymethyl)pyrimidine. ATP + 4-Amino-5-hydroxymethyl-2-methylpyrimidine <=> ADP + 4-Amino-2-methyl-5-(phosphooxymethyl)pyrimidine (R03471, EC 2.7.1.49). Catalysed by hydroxymethylpyrimidine/phosphomethylpyrimidine kinase / thiaminase: AFLA_007954.
  4-Amino-5-hydroxymethyl-2-methylpyrimidine diphosphate + 4-Methyl-5-(2-phosphooxyethyl)thiazole <=> Thiamin monophosphate. 4-Amino-5-hydroxymethyl-2-methylpyrimidine diphosphate + 4-Methyl-5-(2-phosphooxyethyl)thiazole <=> Diphosphate + Thiamin monophosphate (R03223, EC 2.5.1.3). Catalysed by thiamine-phosphate diphosphorylase / hydroxyethylthiazole kinase: AFLA_008192.
  gamma-Carotene <=> beta-Carotene (R03824, EC 5.5.1.19). Catalysed by 15-cis-phytoene synthase / lycopene beta-cyclase: AFLA_010499.
  Prephenate <=> 3-(4-Hydroxyphenyl)pyruvate. Prephenate + NADP+ <=> 3-(4-Hydroxyphenyl)pyruvate + CO2 + NADPH + H+ (R01730, EC 1.3.1.13). Catalysed by prephenate dehydrogenase (NADP+): AFLA_007992.
  1D-myo-Inositol 1,3,4,6-tetrakisphosphate <=> 1D-myo-Inositol 1,3,4,5,6-pentakisphosphate. ATP + 1D-myo-Inositol 1,3,4,6-tetrakisphosphate <=> ADP + 1D-myo-Inositol 1,3,4,5,6-pentakisphosphate (R03478, EC 2.7.1.140). Catalysed by inositol-polyphosphate multikinase: AFLA_005605.
  1D-myo-Inositol 1,3,4,5,6-pentakisphosphate <=> Phytic acid. Phytic acid + ADP <=> 1D-myo-Inositol 1,3,4,5,6-pentakisphosphate + ATP (R05202, EC 2.7.1.158). Catalysed by inositol-pentakisphosphate 2-kinase: AFLA_000432.
  Malonyl-CoA <=> 6-Methylsalicylate. Acetyl-CoA + 3 Malonyl-CoA + NADPH + H+ <=> 6-Methylsalicylate + 4 CoA + 3 CO2 + NADP+ + H2O (R07253, EC 2.3.1.165). Catalysed by 6-methylsalicylic acid synthase: AFLA_012951.
  L-Arogenate <=> L-Phenylalanine. L-Arogenate <=> L-Phenylalanine + H2O + CO2 (R00691, EC 4.2.1.51). Catalysed by prephenate dehydratase: AFLA_010676.
  L-Glutamate 5-semialdehyde <=> L-Glutamate. L-Glutamate 5-semialdehyde + NADP+ + H2O <=> L-Glutamate + NADPH + H+ (R13148, EC 1.2.1.88). Catalysed by 1-pyrroline-5-carboxylate dehydrogenase: AFLA_002327, AFLA_002814, AFLA_012672, AFLA_012908.
  UDP-glucuronate <=> UDP-D-xylose. UDP-glucuronate <=> UDP-D-xylose + CO2 (R01384, EC 4.1.1.35). Catalysed by UDP-glucuronate decarboxylase: AFLA_000889, AFLA_012682.
  myo-Inositol <=> D-Glucuronate. myo-Inositol + Oxygen <=> D-Glucuronate + H2O (R01184, EC 1.13.99.1). Catalysed by inositol oxygenase: AFLA_008016.
  O-Acetyl-L-serine + Hydrogen sulfide <=> L-Cysteine. O-Acetyl-L-serine + Hydrogen sulfide <=> L-Cysteine + Acetate (R00897, EC 2.5.1.47). Catalysed by cysteine synthase: AFLA_003434, AFLA_011722; O-acetylhomoserine/O-acetylserine sulfhydrylase: AFLA_012064.
  N-Acylsphingosine <=> Glucosylceramide. UDP-glucose + N-Acylsphingosine <=> UDP + Glucosylceramide (R01497, EC 2.4.1.80). Catalysed by ceramide glucosyltransferase: AFLA_010070.
  Betaine aldehyde <=> Betaine. Betaine aldehyde + NAD+ + H2O <=> Betaine + NADH + 2 H+ (R02565, EC 1.2.1.8). Catalysed by betaine-aldehyde dehydrogenase: AFLA_013502.
  Betaine aldehyde <=> Betaine. Betaine aldehyde + NADP+ + H2O <=> Betaine + NADPH + 2 H+ (R02566, EC 1.2.1.8). Catalysed by betaine-aldehyde dehydrogenase: AFLA_013502.
  UDP-alpha-D-galactose <=> UDP-alpha-D-galactofuranose (R00505, EC 5.4.99.9). Catalysed by UDP-galactopyranose mutase: AFLA_002569.
  Hexadecanoic acid <=> Palmitoyl-CoA. ATP + Hexadecanoic acid + CoA <=> AMP + Palmitoyl-CoA + Diphosphate (R01280, EC 6.2.1.3). Catalysed by long-chain-fatty-acid---CoA ligase: AFLA_008043, AFLA_012067.
  Ubiquinone + NADH + H+ => Ubiquinol + NAD+. Ubiquinone + NADH + H+ + 4 H+ <=> Ubiquinol + NAD+ + 4 H+ (R11945, EC 7.1.1.2). Catalysed by NADH dehydrogenase (ubiquinone) Fe-S protein 1: AFLA_012079; NADH dehydrogenase (ubiquinone) Fe-S protein 2: AFLA_006070; NADH dehydrogenase (ubiquinone) Fe-S protein 3: AFLA_012677; NADH dehydrogenase (ubiquinone) Fe-S protein 7: AFLA_007890, AFLA_012893, AFLA_013323; NADH dehydrogenase (ubiquinone) Fe-S protein 8: AFLA_012575; NADH dehydrogenase (ubiquinone) flavoprotein 1: AFLA_000554; NADH dehydrogenase (ubiquinone) flavoprotein 2: AFLA_008177.
  Ubiquinone + Succinate <=> Ubiquinol + Fumarate (R13223, EC 1.3.5.1). Catalysed by succinate dehydrogenase (ubiquinone) flavoprotein subunit: AFLA_010247; succinate dehydrogenase (ubiquinone) iron-sulfur subunit: AFLA_013987.
  D-Ribose 5-phosphate <=> 5-Phospho-alpha-D-ribose 1-diphosphate. ATP + D-Ribose 5-phosphate <=> AMP + 5-Phospho-alpha-D-ribose 1-diphosphate (R01049, EC 2.7.6.1). Catalysed by ribose-phosphate pyrophosphokinase: AFLA_000531, AFLA_002511, AFLA_003218.
  (Glc)3 (GlcNAc)2 (Man)9 (PP-Dol)1 + Protein asparagine <=> Dolichyl diphosphate + (Glc)3 (GlcNAc)2 (Man)9 (Asn)1. Protein asparagine + G00008 <=> Dolichyl diphosphate + G00009 (R05976, EC 2.4.99.18). Catalysed by dolichyl-diphosphooligosaccharide---protein glycosyltransferase subunit 4: AFLA_006832; dolichyl-diphosphooligosaccharide---protein glycosyltransferase: AFLA_013451; dolichyl-diphosphooligosaccharide---protein glycosyltransferase subunit 1 (ribophorin I): AFLA_012832; dolichyl-diphosphooligosaccharide---protein glycosyltransferase subunit 2 (ribophorin II): AFLA_007035; dolichyl-diphosphooligosaccharide---protein glycosyltransferase subunit DAD1/OST2: AFLA_000706; dolichyl-diphosphooligosaccharide---protein glycosyltransferase subunit 3/6: AFLA_012882; dolichyl-diphosphooligosaccharide---protein glycosyltransferase subunit DDOST/WBP1: AFLA_010192.
  ADP + Orthophosphate <=> ATP + H2O. ATP + H2O <=> ADP + Orthophosphate (R00086, EC 3.6.1.5). Catalysed by Golgi apyrase: AFLA_005534.
  D-Ribose 5-phosphate + D-Glyceraldehyde 3-phosphate + L-Glutamine <=> Pyridoxal phosphate. D-Ribose 5-phosphate + D-Glyceraldehyde 3-phosphate + L-Glutamine <=> Pyridoxal phosphate + L-Glutamate + 3 H2O + Orthophosphate (R10089, EC 4.3.3.6). Catalysed by pyridoxal 5'-phosphate synthase pdxS subunit: AFLA_005242; pyridoxal 5'-phosphate synthase pdxT subunit: AFLA_008235.
  2-Oxoadipate <=> Glutaryl-CoA. 2-Oxoadipate + CoA + NAD+ <=> Glutaryl-CoA + CO2 + NADH + H+ (R01933, EC 1.2.1.-). Catalysed by dihydrolipoyl dehydrogenase: AFLA_007871; 2-oxoglutarate dehydrogenase E2 component (dihydrolipoamide succinyltransferase): AFLA_003999, AFLA_010642.
  3-Dehydroshikimate <=> 3,4-Dihydroxybenzoate. 3-Dehydroshikimate <=> 3,4-Dihydroxybenzoate + H2O (R01627, EC 4.2.1.118). Catalysed by 3-dehydroshikimate dehydratase: AFLA_005157, AFLA_008753, AFLA_013103.
  Malonyl-[acyl-carrier protein] + Hexadecanoyl-[acp] <=> 3-Oxostearoyl-[acp]. Hexadecanoyl-[acp] + Malonyl-[acyl-carrier protein] <=> 3-Oxostearoyl-[acp] + Acyl-carrier protein + CO2 (R07762, EC 2.3.1.179, 2.3.1.199). Catalysed by 3-oxoacyl-[acyl-carrier-protein] synthase II: AFLA_012829; fatty acid elongase 3: AFLA_001119, AFLA_011840.
  3-Oxostearoyl-[acp] <=> (3R)-3-Hydroxyoctadecanoyl-[acyl-carrier protein]. 3-Oxostearoyl-[acp] + NADPH + H+ <=> (3R)-3-Hydroxyoctadecanoyl-[acyl-carrier protein] + NADP+ (R07763, EC 1.1.1.100). Catalysed by 3-oxoacyl-[acyl-carrier protein] reductase: AFLA_001085, AFLA_001170, AFLA_002997, AFLA_007764, AFLA_009259, AFLA_011372, AFLA_013908.
  Octanoic acid <=> [Lipoyl-carrier protein E2]-N6-octanoyl-L-lysine. ATP + Octanoic acid + Lipoyl-carrier protein E2 <=> [Lipoyl-carrier protein E2]-N6-octanoyl-L-lysine + AMP + Diphosphate (R12429, EC 6.3.1.20). Catalysed by lipoate---protein ligase: AFLA_001613.
  Hexadecanoic acid <=> Palmitoyl-CoA. Palmitoyl-CoA + H2O <=> CoA + Hexadecanoic acid (R01274, EC 3.1.2.22). Catalysed by palmitoyl-protein thioesterase: AFLA_002440.
  Palmitoyl-CoA + Retinol <=> CoA + Retinyl palmitate (R02367, EC 2.3.1.76). Catalysed by diacylglycerol O-acyltransferase 1: AFLA_008254.
  Retinol <=> Retinal. Retinol + NAD+ <=> Retinal + NADH + H+ (R02124, EC 1.1.1.1). Catalysed by S-(hydroxymethyl)glutathione dehydrogenase / alcohol dehydrogenase: AFLA_002771, AFLA_004882, AFLA_005033; alcohol dehydrogenase, propanol-preferring: AFLA_000271, AFLA_001429, AFLA_002090, AFLA_002908, AFLA_005724, AFLA_010735, AFLA_012379, AFLA_013332, AFLA_014098.
  Links Retinol and Retinyl ester. Acyl-CoA + Retinol <=> CoA + Retinyl ester (R02366, EC 2.3.1.76). Catalysed by diacylglycerol O-acyltransferase 1: AFLA_008254.
  11-cis-Retinol <=> 11-cis-Retinyl palmitate. Palmitoyl-CoA + 11-cis-Retinol <=> CoA + 11-cis-Retinyl palmitate (R08381, EC 2.3.1.76). Catalysed by diacylglycerol O-acyltransferase 1: AFLA_008254.
  CoA <=> Acyl-carrier protein. CoA + Apo-[acyl-carrier protein] <=> Adenosine 3',5'-bisphosphate + Acyl-carrier protein (R01625, EC 2.7.8.7, 2.7.8.-). Catalysed by holo-[acyl-carrier protein] synthase: AFLA_009692, AFLA_012923; 4'-phosphopantetheinyl transferase: AFLA_008234.
  Hexadecanoyl-[acp] <=> Palmitoyl-CoA. Hexadecanoyl-[acp] + CoA <=> Palmitoyl-CoA + Acyl-carrier protein (R10700, EC 2.3.1.86). Catalysed by fatty acid synthase subunit beta, fungi type: AFLA_006307, AFLA_007399, AFLA_009127, AFLA_013646, AFLA_013700.
  Malonyl-CoA <=> Very-long-chain 3-oxoacyl-CoA. Very-long-chain acyl-CoA + Malonyl-CoA <=> Very-long-chain 3-oxoacyl-CoA + CO2 + CoA (R10825, EC 2.3.1.199). Catalysed by fatty acid elongase 3: AFLA_001119, AFLA_011840.
  Acetoacetyl-CoA <=> Acetoacetate. Succinyl-CoA + Acetoacetate <=> Succinate + Acetoacetyl-CoA (R00410, EC 2.8.3.5). Catalysed by 3-oxoacid CoA-transferase: AFLA_000730, AFLA_009142, AFLA_011160.
  Acetoacetyl-CoA <=> Acetoacetate. ATP + Acetoacetate + CoA <=> AMP + Diphosphate + Acetoacetyl-CoA (R01357, EC 6.2.1.16). Catalysed by acetoacetyl-CoA synthetase: AFLA_003482, AFLA_008717.
  Acetoacetyl-CoA <=> (S)-3-Hydroxybutanoyl-CoA. (S)-3-Hydroxybutanoyl-CoA + NADP+ <=> Acetoacetyl-CoA + NADPH + H+ (R01976, EC 1.1.1.157). Catalysed by 3-hydroxybutyryl-CoA dehydrogenase: AFLA_012973.
  Episterol <=> 5,7,24(28)-Ergostatrienol. Episterol + 2 Ferrocytochrome b5 + Oxygen + 2 H+ <=> 5,7,24(28)-Ergostatrienol + 2 Ferricytochrome b5 + 2 H2O (R07505). Catalysed by Delta7-sterol 5-desaturase: AFLA_003936, AFLA_004510, AFLA_013380, AFLA_014186.
  Carnosine <=> beta-Alanyl-N(pi)-methyl-L-histidine. S-Adenosyl-L-methionine + Carnosine <=> S-Adenosyl-L-homocysteine + beta-Alanyl-N(pi)-methyl-L-histidine (R02144, EC 2.1.1.22). Catalysed by carnosine N-methyltransferase: AFLA_004022.
  3-Oxopropanoate <=> beta-Alanine. beta-Alanine + 2-Oxoglutarate <=> 3-Oxopropanoate + L-Glutamate (R00908, EC 2.6.1.19). Catalysed by 4-aminobutyrate aminotransferase / (S)-3-amino-2-methylpropionate transaminase: AFLA_004707.
  Methylmalonate <=> (R)-Methylmalonyl-CoA. Methylmalonate + CoA + ATP <=> (R)-Methylmalonyl-CoA + AMP + Diphosphate (R03383, EC 6.2.1.-). Catalysed by malonyl-CoA/methylmalonyl-CoA synthetase: AFLA_006721, AFLA_006894.
  Propanoyl-CoA <=> 2-Methylacetoacetyl-CoA. Propanoyl-CoA + Acetyl-CoA <=> CoA + 2-Methylacetoacetyl-CoA (R00927, EC 2.3.1.16). Catalysed by acetyl-CoA acyltransferase 1: AFLA_000547, AFLA_002868.
  Propanoyl-CoA <=> Enzyme N6-(S-propyldihydrolipoyl)lysine. Propanoyl-CoA + Enzyme N6-(dihydrolipoyl)lysine <=> CoA + Enzyme N6-(S-propyldihydrolipoyl)lysine (R10998, EC 2.3.1.168). Catalysed by 2-oxoisovalerate dehydrogenase E2 component (dihydrolipoyl transacylase): AFLA_000660.
  L-Glutamate <=> L-Glutamine. L-Glutamine + H2O <=> L-Glutamate + Ammonia (R00256, EC 6.3.5.5). Catalysed by carbamoyl-phosphate synthase large subunit: AFLA_008031; carbamoyl-phosphate synthase small subunit: AFLA_004714; carbamoyl-phosphate synthase / aspartate carbamoyltransferase: AFLA_006827.
  2-Oxoglutaramate <=> 2-Oxoglutarate. 2-Oxoglutaramate + H2O <=> 2-Oxoglutarate + Ammonia (R00269, EC 3.5.1.3). Catalysed by omega-amidase: AFLA_001242, AFLA_013235.
  2-Oxoglutarate <=> L-Glutamate. 2 L-Glutamate + NAD+ <=> L-Glutamine + 2-Oxoglutarate + NADH + H+ (R00093, EC 1.4.1.14). Catalysed by glutamate synthase (NADH): AFLA_002716.
  L-Glutamate <=> (S)-1-Pyrroline-5-carboxylate. (S)-1-Pyrroline-5-carboxylate + NAD+ + 2 H2O <=> L-Glutamate + NADH + H+ (R00707, EC 1.2.1.88). Catalysed by 1-pyrroline-5-carboxylate dehydrogenase: AFLA_002327, AFLA_002814, AFLA_012672, AFLA_012908.
  2-Oxoglutarate <=> L-Glutamate. L-Glutamate + NAD+ + H2O <=> 2-Oxoglutarate + Ammonia + NADH + H+ (R00243, EC 1.4.1.2). Catalysed by glutamate dehydrogenase: AFLA_012851.
  Glycine + 2-Oxoglutarate <=> Glyoxylate + L-Glutamate. Glycine + H2O + Oxygen <=> Glyoxylate + Ammonia + Hydrogen peroxide (R00366, EC 1.4.3.3). Catalysed by D-amino-acid oxidase: AFLA_002618, AFLA_005580, AFLA_009800.
  Glyoxylate <=> (4R)-4-Hydroxy-2-oxoglutarate. (4R)-4-Hydroxy-2-oxoglutarate <=> Pyruvate + Glyoxylate (R00471, EC 4.1.3.16). Catalysed by 4-hydroxy-2-oxoglutarate aldolase: AFLA_003449, AFLA_004914.
  (4R)-4-Hydroxy-2-oxoglutarate <=> L-erythro-4-Hydroxyglutamate. L-erythro-4-Hydroxyglutamate + 2-Oxoglutarate <=> (4R)-4-Hydroxy-2-oxoglutarate + L-Glutamate (R05052, EC 2.6.1.1). Catalysed by aspartate aminotransferase, cytoplasmic: AFLA_001827, AFLA_002619, AFLA_008081, AFLA_009351; aspartate aminotransferase, mitochondrial: AFLA_000497.
  L-erythro-4-Hydroxyglutamate <=> L-1-Pyrroline-3-hydroxy-5-carboxylate. L-1-Pyrroline-3-hydroxy-5-carboxylate + NAD+ + 2 H2O <=> L-erythro-4-Hydroxyglutamate + NADH + H+ (R04444, EC 1.2.1.88). Catalysed by 1-pyrroline-5-carboxylate dehydrogenase: AFLA_002327, AFLA_002814, AFLA_012672, AFLA_012908.
  L-erythro-4-Hydroxyglutamate <=> L-1-Pyrroline-3-hydroxy-5-carboxylate. L-1-Pyrroline-3-hydroxy-5-carboxylate + NADP+ + 2 H2O <=> L-erythro-4-Hydroxyglutamate + NADPH + H+ (R04445, EC 1.2.1.88). Catalysed by 1-pyrroline-5-carboxylate dehydrogenase: AFLA_002327, AFLA_002814, AFLA_012672, AFLA_012908.
  L-erythro-4-Hydroxyglutamate <=> L-4-Hydroxyglutamate semialdehyde. L-erythro-4-Hydroxyglutamate + NADH + H+ <=> L-4-Hydroxyglutamate semialdehyde + NAD+ + H2O (R05051, EC 1.2.1.88). Catalysed by 1-pyrroline-5-carboxylate dehydrogenase: AFLA_002327, AFLA_002814, AFLA_012672, AFLA_012908.
  L-Serine + Glyoxylate <=> Glycine + Hydroxypyruvate. L-Serine + Pyruvate <=> Hydroxypyruvate + L-Alanine (R00585, EC 2.6.1.51). Catalysed by alanine-glyoxylate transaminase / serine-glyoxylate transaminase / serine-pyruvate transaminase: AFLA_002648.
  Pyridoxine <=> Pyridoxine phosphate. ATP + Pyridoxine <=> ADP + Pyridoxine phosphate (R01909, EC 2.7.1.35). Catalysed by pyridoxine kinase: AFLA_003593.
  Glycine <=> L-Threonine. L-Threonine <=> Glycine + Acetaldehyde (R00751, EC 4.1.2.48). Catalysed by threonine aldolase: AFLA_002124, AFLA_003306.
  alpha-Aminopropiononitrile <=> Alanine. alpha-Aminopropiononitrile + 2 H2O <=> Alanine + Ammonia (R03542, EC 3.5.5.1). Catalysed by nitrilase: AFLA_001219, AFLA_010081, AFLA_010278, AFLA_011398.
  gamma-Amino-gamma-cyanobutanoate <=> Glutamate. gamma-Amino-gamma-cyanobutanoate + 2 H2O <=> Glutamate + Ammonia (R01887, EC 3.5.5.1). Catalysed by nitrilase: AFLA_001219, AFLA_010081, AFLA_010278, AFLA_011398.
  Pyruvate <=> (S)-Lactate. (S)-Lactate + 2 Ferricytochrome c <=> Pyruvate + 2 Ferrocytochrome c + 2 H+ (R00196, EC 1.1.2.3). Catalysed by L-lactate dehydrogenase (cytochrome): AFLA_001416, AFLA_002701, AFLA_003558, AFLA_005421, AFLA_007237, AFLA_011694, AFLA_012304.
  (S)-Lactate <=> Acetate. (S)-Lactate + Oxygen <=> Acetate + CO2 + H2O (R00319, EC 1.13.12.4). Catalysed by lactate 2-monooxygenase: AFLA_000661, AFLA_009385.
  Acetate <=> Acetyl-CoA. Acetyl-CoA + H2O <=> CoA + Acetate (R00227, EC 3.1.2.1). Catalysed by acetyl-CoA hydrolase: AFLA_003396.
  Acetate <=> Acetyl adenylate. ATP + Acetate <=> Diphosphate + Acetyl adenylate (R00316, EC 6.2.1.1). Catalysed by acetyl-CoA synthetase: AFLA_000557.
  Acetyl adenylate <=> Acetyl-CoA. Acetyl adenylate + CoA <=> AMP + Acetyl-CoA (R00236, EC 6.2.1.1). Catalysed by acetyl-CoA synthetase: AFLA_000557.
  Acetaldehyde <=> Acetate. Acetaldehyde + NAD+ + H2O <=> Acetate + NADH + H+ (R00710, EC 1.2.1.3). Catalysed by aldehyde dehydrogenase (NAD+): AFLA_004822, AFLA_005543, AFLA_006811, AFLA_007042, AFLA_010943.
  (R)-Lactate <=> Methylglyoxal. (R)-Lactate <=> Methylglyoxal + H2O (R09796, EC 4.2.1.130). Catalysed by D-lactate dehydratase: AFLA_001842.
  Pyruvate <=> (R)-Lactate. (R)-Lactate + 2 Ferricytochrome c <=> Pyruvate + 2 Ferrocytochrome c + 2 H+ (R00197, EC 1.1.2.4). Catalysed by D-lactate dehydrogenase (cytochrome): AFLA_000662, AFLA_009115, AFLA_010351, AFLA_013859.
  Acetyl phosphate <=> Acetate. Acetyl phosphate + H2O <=> Acetate + Orthophosphate (R00317, EC 3.6.1.7). Catalysed by acylphosphatase: AFLA_001380.
  Pyruvate <=> Acetyl-CoA. Pyruvate + CoA + NAD+ <=> Acetyl-CoA + CO2 + NADH + H+ (R00209, EC 1.2.1.104). Catalysed by pyruvate dehydrogenase E1 component subunit alpha: AFLA_001398, AFLA_002678; pyruvate dehydrogenase E1 component subunit beta: AFLA_009132; dihydrolipoyl dehydrogenase: AFLA_007871; pyruvate dehydrogenase E2 component (dihydrolipoyllysine-residue acetyltransferase): AFLA_003225.
  Pyruvate <=> (R)-Lactate. (R)-Lactate + NAD+ <=> Pyruvate + NADH + H+ (R00704, EC 1.1.1.28). Catalysed by D-lactate dehydrogenase: AFLA_006922.
  Pyruvate <=> L-Cysteine. L-Cysteine + H2O <=> Hydrogen sulfide + Pyruvate + Ammonia (R00782, EC 4.4.1.1, 4.4.1.13). Catalysed by cystathionine gamma-lyase: AFLA_013467; cysteine-S-conjugate beta-lyase: AFLA_007720.
  L-Cystine <=> Thiocysteine. L-Cystine + H2O <=> Pyruvate + Ammonia + Thiocysteine (R02408, EC 4.4.1.1, 4.4.1.13). Catalysed by cystathionine gamma-lyase: AFLA_013467; cysteine-S-conjugate beta-lyase: AFLA_007720.
  L-Cysteate <=> 3-Sulfopyruvate. L-Cysteate + 2-Oxoglutarate <=> 3-Sulfopyruvate + L-Glutamate (R02433, EC 2.6.1.1). Catalysed by aspartate aminotransferase, cytoplasmic: AFLA_001827, AFLA_002619, AFLA_008081, AFLA_009351; aspartate aminotransferase, mitochondrial: AFLA_000497.
  Pyruvate <=> Mercaptopyruvate. Mercaptopyruvate + Thioredoxin <=> Hydrogen sulfide + Pyruvate + Thioredoxin disulfide (R03105, EC 2.8.1.2). Catalysed by thiosulfate/3-mercaptopyruvate sulfurtransferase: AFLA_013767, AFLA_014123.
  3-Sulfinylpyruvate <=> 3-Sulfino-L-alanine. 3-Sulfino-L-alanine + 2-Oxoglutarate <=> 3-Sulfinylpyruvate + L-Glutamate (R02619, EC 2.6.1.1). Catalysed by aspartate aminotransferase, cytoplasmic: AFLA_001827, AFLA_002619, AFLA_008081, AFLA_009351; aspartate aminotransferase, mitochondrial: AFLA_000497.
  3-Sulfino-L-alanine <=> L-Cysteine. L-Cysteine + Oxygen <=> 3-Sulfino-L-alanine (R00893, EC 1.13.11.20). Catalysed by cysteine dioxygenase: AFLA_009988, AFLA_010970.
  L-Cysteine + [Enzyme]-cysteine <=> [Enzyme]-S-sulfanylcysteine. [Enzyme]-cysteine + L-Cysteine <=> [Enzyme]-S-sulfanylcysteine + L-Alanine (R07460, EC 2.8.1.7). Catalysed by cysteine desulfurase: AFLA_010027.
  3-Sulfino-L-alanine <=> Hypotaurine. 3-Sulfino-L-alanine <=> Hypotaurine + CO2 (R02466, EC 4.1.1.15). Catalysed by glutamate decarboxylase: AFLA_001023, AFLA_003348, AFLA_003519, AFLA_013185.
  Taurine <=> L-Cysteate. L-Cysteate <=> Taurine + CO2 (R01682, EC 4.1.1.15). Catalysed by glutamate decarboxylase: AFLA_001023, AFLA_003348, AFLA_003519, AFLA_013185.
  Pyruvate <=> (R)-Lactate. Pyruvate + (R)-2-Hydroxyglutarate <=> (R)-Lactate + 2-Oxoglutarate (R11593, EC 1.1.99.40). Catalysed by (R)-2-hydroxyglutarate---pyruvate transhydrogenase: AFLA_011734.
  Mercaptopyruvate <=> L-Cysteine. L-Cysteine + 2-Oxoglutarate <=> Mercaptopyruvate + Glutamate (R00896, EC 2.6.1.1). Catalysed by aspartate aminotransferase, cytoplasmic: AFLA_001827, AFLA_002619, AFLA_008081, AFLA_009351; aspartate aminotransferase, mitochondrial: AFLA_000497.
  Phosphoenolpyruvate <=> Pyruvate. Nucleoside triphosphate + Pyruvate <=> NDP + Phosphoenolpyruvate (R02320, EC 2.7.1.40). Catalysed by pyruvate kinase: AFLA_004385.
  Oxaloacetate <=> L-Aspartate. L-Aspartate + H2O + Oxygen <=> Oxaloacetate + Ammonia + Hydrogen peroxide (R00357, EC 1.4.3.2). Catalysed by L-amino-acid oxidase: AFLA_012229, AFLA_014128.
  Glyoxylate <=> Glycolate. Glycolate + NAD+ <=> Glyoxylate + NADH + H+ (R00717, EC 1.1.1.26). Catalysed by glyoxylate reductase: AFLA_000637, AFLA_001948, AFLA_006853.
  2-Oxoglutarate <=> Succinyl-CoA. 2-Oxoglutarate + CoA + NAD+ <=> Succinyl-CoA + CO2 + NADH + H+ (R08549, EC 1.2.1.105). Catalysed by 2-oxoglutarate dehydrogenase E1 component: AFLA_000618; dihydrolipoyl dehydrogenase: AFLA_007871; 2-oxoglutarate dehydrogenase E2 component (dihydrolipoamide succinyltransferase): AFLA_003999, AFLA_010642.
  trans,trans-Farnesyl diphosphate <=> Squalene. 2 trans,trans-Farnesyl diphosphate + NADPH + H+ <=> Squalene + 2 Diphosphate + NADP+ (R06223, EC 2.5.1.21). Catalysed by farnesyl-diphosphate farnesyltransferase: AFLA_013755.
  Lanosterol <=> 4,4-Dimethyl-5alpha-cholesta-8,14,24-trien-3beta-ol. Lanosterol + 6 Reduced ferredoxin + 6 H+ + 3 Oxygen <=> 4,4-Dimethyl-5alpha-cholesta-8,14,24-trien-3beta-ol + Formate + 6 Oxidized ferredoxin + 4 H2O (R12323, EC 1.14.15.36). Catalysed by sterol 14alpha-demethylase: AFLA_001488, AFLA_005443, AFLA_010303.
  Zymosterol <=> 5alpha-Cholesta-7,24-dien-3beta-ol (R04804, EC 5.3.3.5). Catalysed by cholestenol Delta-isomerase: AFLA_004035, AFLA_006222, AFLA_010083.
  Succinate semialdehyde <=> 2,4-Dihydroxyhept-2-enedioate. Succinate semialdehyde + Pyruvate <=> 2,4-Dihydroxyhept-2-enedioate (R01647, EC 4.1.2.52). Catalysed by 4-hydroxy-2-oxoheptanedioate aldolase: AFLA_007518, AFLA_013329, AFLA_013627, AFLA_013881.
  2-Methylpropanoyl-CoA <=> 2-Methylprop-2-enoyl-CoA. 2-Methylpropanoyl-CoA + Acceptor <=> 2-Methylprop-2-enoyl-CoA + Reduced acceptor (R02661, EC 1.3.8.5, 1.3.8.7). Catalysed by acyl-CoA dehydrogenase: AFLA_003302, AFLA_010775; short-chain 2-methylacyl-CoA dehydrogenase: AFLA_004066.
  2-Methylprop-2-enoyl-CoA <=> (S)-3-Hydroxyisobutyryl-CoA. 2-Methylprop-2-enoyl-CoA + H2O <=> (S)-3-Hydroxyisobutyryl-CoA (R04224, EC 4.2.1.17). Catalysed by enoyl-CoA hydratase: AFLA_007929.
  (S)-3-Hydroxyisobutyryl-CoA <=> (S)-3-Hydroxyisobutyrate. (S)-3-Hydroxyisobutyryl-CoA + H2O <=> CoA + (S)-3-Hydroxyisobutyrate (R05064, EC 3.1.2.4). Catalysed by 3-hydroxyisobutyryl-CoA hydrolase: AFLA_009633.
  (S)-3-Hydroxyisobutyrate <=> (S)-Methylmalonate semialdehyde. (S)-3-Hydroxyisobutyrate + NAD+ <=> (S)-Methylmalonate semialdehyde + NADH + H+ (R05066, EC 1.1.1.31). Catalysed by 3-hydroxyisobutyrate dehydrogenase: AFLA_002791, AFLA_013995; 3-hydroxyisobutyrate/3-hydroxypropionate dehydrogenase: AFLA_006864.
  (S)-Methylmalonate semialdehyde <=> Propanoyl-CoA. (S)-Methylmalonate semialdehyde + CoA + NAD+ <=> Propanoyl-CoA + CO2 + NADH + H+ (R00935, EC 1.2.1.27). Catalysed by malonate-semialdehyde dehydrogenase (acetylating) / methylmalonate-semialdehyde dehydrogenase: AFLA_011043.
  (S)-Methylmalonate semialdehyde <=> Methylmalonate. (S)-Methylmalonate semialdehyde + NAD+ + H2O <=> Methylmalonate + NADH + H+ (R03869, EC 1.2.1.3). Catalysed by aldehyde dehydrogenase (NAD+): AFLA_004822, AFLA_005543, AFLA_006811, AFLA_007042, AFLA_010943.
  (S)-Methylmalonate semialdehyde <=> L-3-Aminoisobutanoate. L-3-Aminoisobutanoate + 2-Oxoglutarate <=> (S)-Methylmalonate semialdehyde + L-Glutamate (R04188, EC 2.6.1.22). Catalysed by 4-aminobutyrate aminotransferase / (S)-3-amino-2-methylpropionate transaminase: AFLA_004707.
  2-Methylpropanoyl-CoA <=> [Dihydrolipoyllysine-residue (2-methylpropanoyl)transferase] S-(2-methylpropanoyl)dihydrolipoyllysine. 2-Methylpropanoyl-CoA + Enzyme N6-(dihydrolipoyl)lysine <=> CoA + [Dihydrolipoyllysine-residue (2-methylpropanoyl)transferase] S-(2-methylpropanoyl)dihydrolipoyllysine (R02662, EC 2.3.1.168). Catalysed by 2-oxoisovalerate dehydrogenase E2 component (dihydrolipoyl transacylase): AFLA_000660.
  (9Z,12Z,15Z)-Octadecatrienoic acid <=> Phosphatidylcholine. Phosphatidylcholine + H2O <=> 1-Acyl-sn-glycero-3-phosphocholine + (9Z,12Z,15Z)-Octadecatrienoic acid (R07859, EC 3.1.1.4). Catalysed by TAG lipase / steryl ester hydrolase / phospholipase A2 / LPA acyltransferase: AFLA_007059; cytosolic phospholipase A2: AFLA_005835.
  Phosphatidylcholine <=> Phosphatidate. Phosphatidylcholine + H2O <=> Phosphatidate + Choline (R01310, EC 3.1.4.4). Catalysed by phospholipase D1/2: AFLA_003221, AFLA_010618, AFLA_011653.
  Phenylpyruvate <=> 2-Hydroxyphenylacetate. Phenylpyruvate + Oxygen <=> 2-Hydroxyphenylacetate + CO2 (R01372, EC 1.13.11.27). Catalysed by 4-hydroxyphenylpyruvate dioxygenase: AFLA_001485.
  L-Phenylalanine <=> Phenylpyruvate. L-Phenylalanine + H2O + Oxygen <=> Phenylpyruvate + Ammonia + Hydrogen peroxide (R00689, EC 1.4.3.2). Catalysed by L-amino-acid oxidase: AFLA_012229, AFLA_014128.
  2-Phenylacetamide <=> Phenylacetic acid. 2-Phenylacetamide + H2O <=> Phenylacetic acid + Ammonia (R02540, EC 3.5.1.4). Catalysed by amidase: AFLA_000158, AFLA_001564, AFLA_003506, AFLA_004524, AFLA_007753, AFLA_010290, AFLA_011382, AFLA_011473, AFLA_012435, AFLA_012946.
  2,5-Dihydroxybenzoate <=> Maleylpyruvate. 2,5-Dihydroxybenzoate + Oxygen <=> Maleylpyruvate (R02656, EC 1.13.11.4). Catalysed by gentisate 1,2-dioxygenase: AFLA_003081.
  3-Fumarylpyruvate <=> Fumarate + Pyruvate. 3-Fumarylpyruvate + H2O <=> Fumarate + Pyruvate (R01085, EC 3.7.1.5). Catalysed by acylpyruvate hydrolase: AFLA_004284.
  Phenylacetic acid <=> 2-Hydroxyphenylacetate. Phenylacetic acid + [Reduced NADPH---hemoprotein reductase] + Oxygen <=> 2-Hydroxyphenylacetate + [Oxidized NADPH---hemoprotein reductase] + H2O (R05487, EC 1.14.14.54). Catalysed by phenylacetate 2-hydroxylase: AFLA_000316.
  L-Phenylalanine <=> 2-Phenylacetamide. L-Phenylalanine + Oxygen <=> 2-Phenylacetamide + CO2 (R00698, EC 1.11.1.21). Catalysed by catalase-peroxidase: AFLA_014221.
  L-Phenylalanine <=> Phenethylamine. L-Phenylalanine <=> Phenethylamine + CO2 (R00699, EC 4.1.1.28). Catalysed by aromatic-L-amino-acid/L-tryptophan decarboxylase: AFLA_012312.
  L-Tyrosine + 3,4-Dihydroxy-L-phenylalanine <=> Dopaquinone. 3,4-Dihydroxy-L-phenylalanine + L-Tyrosine + Oxygen <=> Dopaquinone + 3,4-Dihydroxy-L-phenylalanine + H2O (R02078, EC 1.14.18.1). Catalysed by tyrosinase: AFLA_002308, AFLA_005378, AFLA_006159, AFLA_006771, AFLA_008456, AFLA_008724, AFLA_009744, AFLA_012315, AFLA_014040.
  Mandelonitrile <=> Prunasin. Prunasin + H2O <=> Mandelonitrile + D-Glucose (R02558, EC 3.2.1.21). Catalysed by beta-glucosidase: AFLA_001192, AFLA_009857; beta-glucosidase: AFLA_000171, AFLA_001849, AFLA_004748, AFLA_004778, AFLA_005358, AFLA_006181, AFLA_008611, AFLA_008903, AFLA_010816, AFLA_011002, AFLA_011405, AFLA_011447, AFLA_012483, AFLA_012667, AFLA_013391, AFLA_013570.
  Prunasin <=> Amygdalin. Prunasin + D-Glucose <=> Amygdalin + H2O (R02985, EC 3.2.1.21). Catalysed by beta-glucosidase: AFLA_001192, AFLA_009857; beta-glucosidase: AFLA_000171, AFLA_001849, AFLA_004748, AFLA_004778, AFLA_005358, AFLA_006181, AFLA_008611, AFLA_008903, AFLA_010816, AFLA_011002, AFLA_011405, AFLA_011447, AFLA_012483, AFLA_012667, AFLA_013391, AFLA_013570.

Name of this pathway: Metabolic pathways - Aspergillus flavus
KEGG pathway afv01100
